Fatty acid oxidation in Pseudobutyrivibrio ruminis AD2017
Subsystem of AGORA 1.03 Pseudobutyrivibrio ruminis AD2017, a genome-scale metabolic model of Pseudobutyrivibrio ruminis AD2017. It holds 8 reactions and 4 genes.

reaction | equation | compartment | EC | gene rule | PMID
acetyl-CoA C-acyltransferase (butanoyl-CoA) (r) | Acetyl-CoA + Butanoyl-CoA <=> 3-Oxohexanoyl-CoA + Coenzyme A | cytosol | 2.3.1.16, 2.3.1.9 | g.208698.CDS.1205 or g.208698.CDS.1205 | -
acetyl-CoA C-acyltransferase (hexanoyl-CoA) (r) | Acetyl-CoA + Hexanoyl-CoA (n-C6:0CoA) <=> 3-Oxooctanoyl-CoA + Coenzyme A | cytosol | 2.3.1.9 | g.208698.CDS.1205 | -
acetyl-CoA C-acyltransferase (octanoyl-CoA) (r) | Acetyl-CoA + Octanoyl-CoA (n-C8:0CoA) <=> 3-Oxodecanoyl-CoA + Coenzyme A | cytosol | 2.3.1.16, 2.3.1.9 | g.208698.CDS.1205 | -
acetyl-CoA C-acyltransferase (decanoyl-CoA) (r) | Acetyl-CoA + Decanoyl-CoA (n-C10:0CoA) <=> 3-Oxododecanoyl-CoA + Coenzyme A | cytosol | 2.3.1.9 | g.208698.CDS.1205 | -
acetyl-CoA C-acyltransferase (dodecanoyl-CoA) (r) | Acetyl-CoA + Dodecanoyl-CoA (n-C12:0CoA) <=> 3-Oxotetradecanoyl-CoA + Coenzyme A | cytosol | 2.3.1.16, 2.3.1.9 | g.208698.CDS.1205 | -
acetyl-CoA C-acyltransferase (tetradecanoyl-CoA) (r) | Acetyl-CoA + Tetradecanoyl-CoA (n-C14:0CoA) <=> 3-oxopalmitoyl-CoA(4-) + Coenzyme A | cytosol | 2.3.1.155, 2.3.1.16, 2.3.1.9 | g.208698.CDS.1205 | -
Acetyl Coenzyme A Acp Transacylase | acyl carrier protein + Acetyl-CoA <=> Acetyl-ACP + Coenzyme A | cytosol | 2.3.1.-, 2.3.1.179, 2.3.1.180 | g.208698.CDS.1826 and g.208698.CDS.1441 | -
Malonyl Coenzyme A-Acp Transacylase | acyl carrier protein + Malonyl-CoA <=> Coenzyme A + Malonyl-[acyl-carrier protein] | cytosol | 2.3.1.-, 2.3.1.0, 2.3.1.39 | g.208698.CDS.1635 | -

Genes: g.208698.CDS.1205, g.208698.CDS.1826, g.208698.CDS.1441, g.208698.CDS.1635